Transport [erm, lp] in an organism or community that the file does not name
Subsystem of tarmodelcandida_based on seq (hongzhonglu/AlphaGEM), a genome-scale metabolic model of an organism or community that the file does not name. It holds 78 reactions.

1. laurate transport, ER membrane-lipid particle (r_3681)
   laurate [erm] ⇌ laurate [lp]
   MetaNetX MNXR135773

2. myristate transport, ER membrane-lipid particle (r_3682)
   myristate [erm] ⇌ myristate [lp]
   MetaNetX MNXR128297

3. lignoceric acid transport, ER membrane-lipid particle (r_3683)
   lignoceric acid [erm] ⇌ lignoceric acid [lp]
   MetaNetX MNXR128298

4. cerotic acid transport, ER membrane-lipid particle (r_3684)
   cerotic acid [erm] ⇌ cerotic acid [lp]
   MetaNetX MNXR136128

5. TAG (1-16:0, 2-16:1, 3-16:0) transport, ER membrane-lipid particle (r_3685)
   triglyceride (1-16:0, 2-16:1, 3-16:0) [erm] ⇌ triglyceride (1-16:0, 2-16:1, 3-16:0) [lp]

6. TAG (1-16:0, 2-16:1, 3-16:1) transport, ER membrane-lipid particle (r_3686)
   triglyceride (1-16:0, 2-16:1, 3-16:1) [erm] ⇌ triglyceride (1-16:0, 2-16:1, 3-16:1) [lp]

7. TAG (1-16:0, 2-16:1, 3-18:0) transport, ER membrane-lipid particle (r_3687)
   triglyceride (1-16:0, 2-16:1, 3-18:0) [erm] ⇌ triglyceride (1-16:0, 2-16:1, 3-18:0) [lp]

8. TAG (1-16:0, 2-16:1, 3-18:1) transport, ER membrane-lipid particle (r_3688)
   triglyceride (1-16:0, 2-16:1, 3-18:1) [erm] ⇌ triglyceride (1-16:0, 2-16:1, 3-18:1) [lp]

9. TAG (1-16:1, 2-16:1, 3-16:0) transport, ER membrane-lipid particle (r_3689)
   triglyceride (1-16:1, 2-16:1, 3-16:0) [erm] ⇌ triglyceride (1-16:1, 2-16:1, 3-16:0) [lp]

10. TAG (1-16:1, 2-16:1, 3-16:1) transport, ER membrane-lipid particle (r_3690)
   triglyceride (1-16:1, 2-16:1, 3-16:1) [erm] ⇌ triglyceride (1-16:1, 2-16:1, 3-16:1) [lp]

11. TAG (1-16:1, 2-16:1, 3-18:0) transport, ER membrane-lipid particle (r_3691)
   triglyceride (1-16:1, 2-16:1, 3-18:0) [erm] ⇌ triglyceride (1-16:1, 2-16:1, 3-18:0) [lp]

12. TAG (1-16:1, 2-16:1, 3-18:1) transport, ER membrane-lipid particle (r_3692)
   triglyceride (1-16:1, 2-16:1, 3-18:1) [erm] ⇌ triglyceride (1-16:1, 2-16:1, 3-18:1) [lp]

13. TAG (1-18:0, 2-16:1, 3-16:0) transport, ER membrane-lipid particle (r_3693)
   triglyceride (1-18:0, 2-16:1, 3-16:0) [erm] ⇌ triglyceride (1-18:0, 2-16:1, 3-16:0) [lp]

14. TAG (1-18:0, 2-16:1, 3-16:1) transport, ER membrane-lipid particle (r_3694)
   triglyceride (1-18:0, 2-16:1, 3-16:1) [erm] ⇌ triglyceride (1-18:0, 2-16:1, 3-16:1) [lp]

15. TAG (1-18:0, 2-16:1, 3-18:0) transport, ER membrane-lipid particle (r_3695)
   triglyceride (1-18:0, 2-16:1, 3-18:0) [erm] ⇌ triglyceride (1-18:0, 2-16:1, 3-18:0) [lp]

16. TAG (1-18:0, 2-16:1, 3-18:1) transport, ER membrane-lipid particle (r_3696)
   triglyceride (1-18:0, 2-16:1, 3-18:1) [erm] ⇌ triglyceride (1-18:0, 2-16:1, 3-18:1) [lp]

17. TAG (1-18:1, 2-16:1, 3-16:0) transport, ER membrane-lipid particle (r_3697)
   triglyceride (1-18:1, 2-16:1, 3-16:0) [erm] ⇌ triglyceride (1-18:1, 2-16:1, 3-16:0) [lp]

18. TAG (1-18:1, 2-16:1, 3-16:1) transport, ER membrane-lipid particle (r_3698)
   triglyceride (1-18:1, 2-16:1, 3-16:1) [erm] ⇌ triglyceride (1-18:1, 2-16:1, 3-16:1) [lp]

19. TAG (1-18:1, 2-16:1, 3-18:0) transport, ER membrane-lipid particle (r_3699)
   triglyceride (1-18:1, 2-16:1, 3-18:0) [erm] ⇌ triglyceride (1-18:1, 2-16:1, 3-18:0) [lp]

20. TAG (1-18:1, 2-16:1, 3-18:1) transport, ER membrane-lipid particle (r_3700)
   triglyceride (1-18:1, 2-16:1, 3-18:1) [erm] ⇌ triglyceride (1-18:1, 2-16:1, 3-18:1) [lp]

21. TAG (1-16:0, 2-18:1, 3-16:0) transport, ER membrane-lipid particle (r_3701)
   triglyceride (1-16:0, 2-18:1, 3-16:0) [erm] ⇌ triglyceride (1-16:0, 2-18:1, 3-16:0) [lp]

22. TAG (1-16:0, 2-18:1, 3-16:1) transport, ER membrane-lipid particle (r_3702)
   triglyceride (1-16:0, 2-18:1, 3-16:1) [erm] ⇌ triglyceride (1-16:0, 2-18:1, 3-16:1) [lp]

23. TAG (1-16:0, 2-18:1, 3-18:0) transport, ER membrane-lipid particle (r_3703)
   triglyceride (1-16:0, 2-18:1, 3-18:0) [erm] ⇌ triglyceride (1-16:0, 2-18:1, 3-18:0) [lp]

24. TAG (1-16:0, 2-18:1, 3-18:1) transport, ER membrane-lipid particle (r_3704)
   triglyceride (1-16:0, 2-18:1, 3-18:1) [erm] ⇌ triglyceride (1-16:0, 2-18:1, 3-18:1) [lp]

25. TAG (1-16:1, 2-18:1, 3-16:0) transport, ER membrane-lipid particle (r_3705)
   triglyceride (1-16:1, 2-18:1, 3-16:0) [erm] ⇌ triglyceride (1-16:1, 2-18:1, 3-16:0) [lp]

26. TAG (1-16:1, 2-18:1, 3-16:1) transport, ER membrane-lipid particle (r_3706)
   triglyceride (1-16:1, 2-18:1, 3-16:1) [erm] ⇌ triglyceride (1-16:1, 2-18:1, 3-16:1) [lp]

27. TAG (1-16:1, 2-18:1, 3-18:0) transport, ER membrane-lipid particle (r_3707)
   triglyceride (1-16:1, 2-18:1, 3-18:0) [erm] ⇌ triglyceride (1-16:1, 2-18:1, 3-18:0) [lp]

28. TAG (1-16:1, 2-18:1, 3-18:1) transport, ER membrane-lipid particle (r_3708)
   triglyceride (1-16:1, 2-18:1, 3-18:1) [erm] ⇌ triglyceride (1-16:1, 2-18:1, 3-18:1) [lp]

29. TAG (1-18:0, 2-18:1, 3-16:0) transport, ER membrane-lipid particle (r_3709)
   triglyceride (1-18:0, 2-18:1, 3-16:0) [erm] ⇌ triglyceride (1-18:0, 2-18:1, 3-16:0) [lp]

30. TAG (1-18:0, 2-18:1, 3-16:1) transport, ER membrane-lipid particle (r_3710)
   triglyceride (1-18:0, 2-18:1, 3-16:1) [erm] ⇌ triglyceride (1-18:0, 2-18:1, 3-16:1) [lp]

31. TAG (1-18:0, 2-18:1, 3-18:0) transport, ER membrane-lipid particle (r_3711)
   triglyceride (1-18:0, 2-18:1, 3-18:0) [erm] ⇌ triglyceride (1-18:0, 2-18:1, 3-18:0) [lp]

32. TAG (1-18:0, 2-18:1, 3-18:1) transport, ER membrane-lipid particle (r_3712)
   triglyceride (1-18:0, 2-18:1, 3-18:1) [erm] ⇌ triglyceride (1-18:0, 2-18:1, 3-18:1) [lp]

33. TAG (1-18:1, 2-18:1, 3-16:0) transport, ER membrane-lipid particle (r_3713)
   triglyceride (1-18:1, 2-18:1, 3-16:0) [erm] ⇌ triglyceride (1-18:1, 2-18:1, 3-16:0) [lp]

34. TAG (1-18:1, 2-18:1, 3-16:1) transport, ER membrane-lipid particle (r_3714)
   triglyceride (1-18:1, 2-18:1, 3-16:1) [erm] ⇌ triglyceride (1-18:1, 2-18:1, 3-16:1) [lp]

35. TAG (1-18:1, 2-18:1, 3-18:0) transport, ER membrane-lipid particle (r_3715)
   triglyceride (1-18:1, 2-18:1, 3-18:0) [erm] ⇌ triglyceride (1-18:1, 2-18:1, 3-18:0) [lp]

36. TAG (1-18:1, 2-18:1, 3-18:1) transport, ER membrane-lipid particle (r_3716)
   triglyceride (1-18:1, 2-18:1, 3-18:1) [erm] ⇌ triglyceride (1-18:1, 2-18:1, 3-18:1) [lp]

37. episterol transport, ER membrane-lipid particle (r_3717)
   episterol [erm] ⇌ episterol [lp]
   MetaNetX MNXR97944

38. fecosterol transport, ER membrane-lipid particle (r_3718)
   fecosterol [erm] ⇌ fecosterol [lp]
   MetaNetX MNXR99529

39. lanosterol transport, ER membrane-lipid particle (r_3719)
   lanosterol [erm] ⇌ lanosterol [lp]
   MetaNetX MNXR101014

40. zymosterol transport, ER membrane-lipid particle (r_3720)
   zymosterol [erm] ⇌ zymosterol [lp]
   MetaNetX MNXR105285

41. ergosteryl palmitoleate transport, ER membrane-lipid particle (r_3721)
   ergosteryl palmitoleate [erm] ⇌ ergosteryl palmitoleate [lp]

42. ergosteryl oleate transport, ER membrane-lipid particle (r_3722)
   ergosteryl oleate [erm] ⇌ ergosteryl oleate [lp]

43. episteryl palmitoleate transport, ER membrane-lipid particle (r_3723)
   episteryl palmitoleate [erm] ⇌ episteryl palmitoleate [lp]

44. episteryl oleate transport, ER membrane-lipid particle (r_3724)
   episteryl oleate [erm] ⇌ episteryl oleate [lp]

45. fecosteryl palmitoleate transport, ER membrane-lipid particle (r_3725)
   fecosteryl palmitoleate [erm] ⇌ fecosteryl palmitoleate [lp]

46. fecosteryl oleate transport, ER membrane-lipid particle (r_3726)
   fecosteryl oleate [erm] ⇌ fecosteryl oleate [lp]

47. lanosteryl palmitoleate transport, ER membrane-lipid particle (r_3727)
   lanosteryl palmitoleate [erm] ⇌ lanosteryl palmitoleate [lp]

48. lanosteryl oleate transport, ER membrane-lipid particle (r_3728)
   lanosteryl oleate [erm] ⇌ lanosteryl oleate [lp]

49. zymosteryl palmitoleate transport, ER membrane-lipid particle (r_3729)
   zymosteryl palmitoleate [erm] ⇌ zymosteryl palmitoleate [lp]

50. zymosteryl oleate transport, ER membrane-lipid particle (r_3730)
   zymosteryl oleate [erm] ⇌ zymosteryl oleate [lp]

51. phosphatidylcholine (1-16:0, 2-16:1) transport, ER membrane-lipid particle (r_3731)
   phosphatidylcholine (1-16:0, 2-16:1) [erm] ⇌ phosphatidylcholine (1-16:0, 2-16:1) [lp]

52. phosphatidylcholine (1-16:1, 2-16:1) transport, ER membrane-lipid particle (r_3732)
   phosphatidylcholine (1-16:1, 2-16:1) [erm] ⇌ phosphatidylcholine (1-16:1, 2-16:1) [lp]

53. phosphatidylcholine (1-18:0, 2-16:1) transport, ER membrane-lipid particle (r_3733)
   phosphatidylcholine (1-18:0, 2-16:1) [erm] ⇌ phosphatidylcholine (1-18:0, 2-16:1) [lp]

54. phosphatidylcholine (1-18:1, 2-16:1) transport, ER membrane-lipid particle (r_3734)
   phosphatidylcholine (1-18:1, 2-16:1) [erm] ⇌ phosphatidylcholine (1-18:1, 2-16:1) [lp]

55. phosphatidylcholine (1-16:0, 2-18:1) transport, ER membrane-lipid particle (r_3735)
   phosphatidylcholine (1-16:0, 2-18:1) [erm] ⇌ phosphatidylcholine (1-16:0, 2-18:1) [lp]

56. phosphatidylcholine (1-16:1, 2-18:1) transport, ER membrane-lipid particle (r_3736)
   phosphatidylcholine (1-16:1, 2-18:1) [erm] ⇌ phosphatidylcholine (1-16:1, 2-18:1) [lp]

57. phosphatidylcholine (1-18:0, 2-18:1) transport, ER membrane-lipid particle (r_3737)
   phosphatidylcholine (1-18:0, 2-18:1) [erm] ⇌ phosphatidylcholine (1-18:0, 2-18:1) [lp]

58. phosphatidylcholine (1-18:1, 2-18:1) transport, ER membrane-lipid particle (r_3738)
   phosphatidylcholine (1-18:1, 2-18:1) [erm] ⇌ phosphatidylcholine (1-18:1, 2-18:1) [lp]

59. phosphatidylethanolamine (1-16:0, 2-16:1) transport, ER membrane-lipid particle (r_3739)
   phosphatidylethanolamine (1-16:0, 2-16:1) [erm] ⇌ phosphatidylethanolamine (1-16:0, 2-16:1) [lp]

60. phosphatidylethanolamine (1-16:1, 2-16:1) transport, ER membrane-lipid particle (r_3740)
   phosphatidylethanolamine (1-16:1, 2-16:1) [erm] ⇌ phosphatidylethanolamine (1-16:1, 2-16:1) [lp]

61. phosphatidylethanolamine (1-18:0, 2-16:1) transport, ER membrane-lipid particle (r_3741)
   phosphatidylethanolamine (1-18:0, 2-16:1) [erm] ⇌ phosphatidylethanolamine (1-18:0, 2-16:1) [lp]

62. phosphatidylethanolamine (1-18:1, 2-16:1) transport, ER membrane-lipid particle (r_3742)
   phosphatidylethanolamine (1-18:1, 2-16:1) [erm] ⇌ phosphatidylethanolamine (1-18:1, 2-16:1) [lp]

63. phosphatidylethanolamine (1-16:0, 2-18:1) transport, ER membrane-lipid particle (r_3743)
   phosphatidylethanolamine (1-16:0, 2-18:1) [erm] ⇌ phosphatidylethanolamine (1-16:0, 2-18:1) [lp]

64. phosphatidylethanolamine (1-16:1, 2-18:1) transport, ER membrane-lipid particle (r_3744)
   phosphatidylethanolamine (1-16:1, 2-18:1) [erm] ⇌ phosphatidylethanolamine (1-16:1, 2-18:1) [lp]

65. phosphatidylethanolamine (1-18:0, 2-18:1) transport, ER membrane-lipid particle (r_3745)
   phosphatidylethanolamine (1-18:0, 2-18:1) [erm] ⇌ phosphatidylethanolamine (1-18:0, 2-18:1) [lp]

66. phosphatidylethanolamine (1-18:1, 2-18:1) transport, ER membrane-lipid particle (r_3746)
   phosphatidylethanolamine (1-18:1, 2-18:1) [erm] ⇌ phosphatidylethanolamine (1-18:1, 2-18:1) [lp]

67. 1-acylglycerophosphocholine (16:0) transport, ER membrane-lipid particle (r_3747)
   1-acylglycerophosphocholine (16:0) [erm] ⇌ 1-acylglycerophosphocholine (16:0) [lp]

68. 1-acylglycerophosphocholine (16:1) transport, ER membrane-lipid particle (r_3748)
   1-acylglycerophosphocholine (16:1) [erm] ⇌ 1-acylglycerophosphocholine (16:1) [lp]

69. 1-acylglycerophosphocholine (18:0) transport, ER membrane-lipid particle (r_3749)
   1-acylglycerophosphocholine (18:0) [erm] ⇌ 1-acylglycerophosphocholine (18:0) [lp]

70. 1-acylglycerophosphocholine (18:1) transport, ER membrane-lipid particle (r_3750)
   1-acylglycerophosphocholine (18:1) [erm] ⇌ 1-acylglycerophosphocholine (18:1) [lp]

71. 1-acylglycerophosphoethanolamine (16:0) transport, ER membrane-lipid particle (r_3751)
   1-acylglycerophosphoethanolamine (16:0) [erm] ⇌ 1-acylglycerophosphoethanolamine (16:0) [lp]

72. 1-acylglycerophosphoethanolamine (16:1) transport, ER membrane-lipid particle (r_3752)
   1-acylglycerophosphoethanolamine (16:1) [erm] ⇌ 1-acylglycerophosphoethanolamine (16:1) [lp]

73. 1-acylglycerophosphoethanolamine (18:0) transport, ER membrane-lipid particle (r_3753)
   1-acylglycerophosphoethanolamine (18:0) [erm] ⇌ 1-acylglycerophosphoethanolamine (18:0) [lp]

74. 1-acylglycerophosphoethanolamine (18:1) transport, ER membrane-lipid particle (r_3754)
   1-acylglycerophosphoethanolamine (18:1) [erm] ⇌ 1-acylglycerophosphoethanolamine (18:1) [lp]

75. phosphatidate (1-16:0, 2-18:1) transport, lipid particle-ER membrane (r_3755)
   phosphatidate (1-16:0, 2-18:1) [lp] ⇌ phosphatidate (1-16:0, 2-18:1) [erm]

76. phosphatidate (1-16:1, 2-18:1) transport, lipid particle-ER membrane (r_3756)
   phosphatidate (1-16:1, 2-18:1) [lp] ⇌ phosphatidate (1-16:1, 2-18:1) [erm]

77. phosphatidate (1-18:0, 2-18:1) transport, lipid particle-ER membrane (r_3757)
   phosphatidate (1-18:0, 2-18:1) [lp] ⇌ phosphatidate (1-18:0, 2-18:1) [erm]

78. phosphatidate (1-18:1, 2-18:1) transport, lipid particle-ER membrane (r_3758)
   phosphatidate (1-18:1, 2-18:1) [lp] ⇌ phosphatidate (1-18:1, 2-18:1) [erm]